De Novo Triacylglycerol Biosynthesis TG(i-20:0/i-22:0/21:0) (SMP0040660, PW041564)

Organism: Homo sapiens
Category: Metabolic

Summary:
A triglyceride (TG, triacylglycerol, TAG, or triacylglyceride) is an ester derived from glycerol and three fatty acids. Triglycerides are the main constituents of body fat in humans and other animals, as well as vegetable fat. They are also present in the blood to enable the bidirectional transference of adipose fat and blood glucose from the liver, and are a major component of human skin oils. (Wikipedia) De novo biosynthesis of triglycerides is also known as the phosphatidic acid pathway, and it is mainly associated with the liver and adipose tissue. All membrane-localized enzymes are coloured dark green in the image. First, dihydroxyacetone phosphate (or glycerone phosphate) from glycolysis is used by the cytosolic enzyme glycerol-3-phosphate dehydrogenase [NAD(+)] to synthesize sn-glycerol 3-phosphate. Second, the mitochondrial outer membrane enzyme glycerol-3-phosphate acyltransferase esterifies an acyl-group to the sn-1 position of sn-glycerol 3-phosphate to form 1-acyl-sn-glycerol 3-phosphate (lysophosphatidic acid or LPA). The next three steps are localized to the endoplasmic reticulum membrane. The enzyme 1-acyl-sn-glycerol-3-phosphate acyltransferase converts LPA into phosphatidic acid (1,2-diacyl-sn-glycerol 3-phosphate) by esterifying an acyl-group to the sn-2 position of the glycerol backbone. Next, magnesium-dependent phosphatidate phosphatase catalyzes the conversion of phosphatidic acid into diacylglycerol. Last, the enzyme diacylglycerol O-acyltransferase synthesizes triacylglycerol from diacylglycerol and a fatty acyl-CoA.

Reactions and transport:
1. NADH + Dihydroxyacetone phosphate + Hydrogen Ion => NAD + Glycerol 3-phosphate; catalysed by Glycerol-3-phosphate dehydrogenase [NAD(+)], cytoplasmic (GPD1)
2. Isoeicosanoyl-CoA + Glycerol 3-phosphate => Coenzyme A + LPA(i-20:0/0:0); catalysed by Glycerol-3-phosphate acyltransferase 1, mitochondrial (GPAM)
3. LPA(i-20:0/0:0) + Isodocosanoyl-CoA => Coenzyme A + PA(i-20:0/i-22:0); catalysed by 1-acyl-sn-glycerol-3-phosphate acyltransferase alpha (AGPAT1)
4. Water + PA(i-20:0/i-22:0) => DG(i-20:0/i-22:0/0:0) + Phosphate; catalysed by Phosphatidate phosphatase LPIN1 (LPIN1)
5. Heneicosanoyl-CoA + DG(i-20:0/i-22:0/0:0) => Coenzyme A + TG(i-20:0/i-22:0/21:0); catalysed by Diacylglycerol O-acyltransferase 1 (DGAT1)

Linked pathways:
Glycolysis via Dihydroxyacetone phosphate

Proteins:
Glycerol-3-phosphate acyltransferase 1, mitochondrial (GPAM, Q9HCL2); Glycerol-3-phosphate dehydrogenase [NAD(+)], cytoplasmic (GPD1, P21695); 1-acyl-sn-glycerol-3-phosphate acyltransferase alpha (AGPAT1, Q99943); Diacylglycerol O-acyltransferase 1 (DGAT1, O75907); Phosphatidate phosphatase LPIN1 (LPIN1, Q14693)

Metabolites:
Coenzyme A; DG(i-20:0/i-22:0/0:0); Dihydroxyacetone phosphate; Glycerol 3-phosphate; Heneicosanoyl-CoA; Hydrogen Ion; Isodocosanoyl-CoA; Isoeicosanoyl-CoA; LPA(i-20:0/0:0); NAD; NADH; PA(i-20:0/i-22:0); Phosphate; TG(i-20:0/i-22:0/21:0); Water

References:
PMID 18238778, PMID 21873652, PMID 16214399, PMID 8944226, PMID 24549054, PMID 7772607, PMID 14702039, PMID 17974005